B. Blattela germanica iCG238 (Fxe/biomodels): Folate Metabolism
Organism: an organism or community that the file does not name
5 reactions and 6 genes.

1. Glycolaldehyde dehydrogenase, EC 1.2.1.21
   Glycolaldehyde_C2H4O2 + H2O_H2O + Nicotinamide adenine dinucleotide_C21H26N7O14P2 -> Glycolate_C2H3O3 + 2 H+_H + Nicotinamide adenine dinucleotide - reduced_C21H27N7O14P2  (cytosol)

2. methylenetetrahydrofolate dehydrogenase (NADP), EC 1.5.1.5
   5,10-Methylenetetrahydrofolate + Nicotinamide adenine dinucleotide phosphate_C21H25N7O17P3 <-> H+_H + 5,10-Methenyltetrahydrofolate + Nicotinamide adenine dinucleotide phosphate - reduced_C21H26N7O17P3  (cytosol)
   Genes: BLBBGE_442

3. _5,10-methylenetetrahydrofolate reductase (NADH), EC 1.5.1.20
   H+_H + 5,10-Methylenetetrahydrofolate + Nicotinamide adenine dinucleotide - reduced_C21H27N7O14P2 <-> 5-Methyltetrahydrofolate + Nicotinamide adenine dinucleotide_C21H26N7O14P2  (cytosol)
   Genes: BLBBGE_445

4. methenyltetrahydrofolate cyclohydrolase, EC 3.5.4.9
   H2O_H2O + 5,10-Methenyltetrahydrofolate <-> 10-Formyltetrahydrofolate  (cytosol)
   Genes: BLBBGE_442

5. Glycine Cleavage System, EC 1.4.4.2, 1.8.1.4, 2.1.2.10
   Glycine_C2H5NO2 + Nicotinamide adenine dinucleotide_C21H26N7O14P2 + 5,6,7,8-Tetrahydrofolate <-> CO2_CO2 + 5,10-Methylenetetrahydrofolate + Nicotinamide adenine dinucleotide - reduced_C21H27N7O14P2 + Ammonium_H4N  (cytosol)
   Genes: (BLBBGE_147) and (BLBBGE_616) and (BLBBGE_188) and (BLBBGE_418)

Genes: BLBBGE_147, BLBBGE_616, BLBBGE_188, BLBBGE_418, BLBBGE_442, BLBBGE_445